0349f526-7816-4a7d-9967-1f75dd9ff00a (blhansen/GEM_method_review): Purine and Pyrimidine Biosynthesis
Organism: an organism or community that the file does not name
5 reactions and 7 genes.
The model file names no subsystems; reactions are grouped by the subsystem or pathway that their identifiers have in BiGG, VMH, KEGG or MetaCyc, so a group may be only a fragment of its pathway.

1. phosphoribosylaminoimidazolecarboxamide formyltransferase (AICART), EC 2.1.2.3
   10-formyltetrahydrofolate(2-) + 5-amino-1-(5-phospho-D-ribosyl)imidazole-4-carboxamide(2-) <=> 5-formamido-1-(5-phospho-D-ribosyl)imidazole-4-carboxamide(2-) + (6S)-5,6,7,8-tetrahydrofolate(2-)  (cytoplasm)
   Genes: HGNC:794

2. IMP cyclohydrolase (IMPC), EC 2.1.2.3, 3.5.4.10
   H2O + IMP(2-) <=> 5-formamido-1-(5-phospho-D-ribosyl)imidazole-4-carboxamide(2-)  (cytoplasm)
   Genes: HGNC:794

3. GMP reductase (GMPR), EC 1.7.1.7
   GMP(2-) + 2 H+ + NADPH(4-) => IMP(2-) + NADP(3-) + ammonium  (cytoplasm)
   Genes: HGNC:4376 or HGNC:4377 or HGNC:4377 or HGNC:4377

4. adenylosuccinate synthase (ADSS), EC 6.3.4.4
   L-aspartate(1-) + GTP(4-) + IMP(2-) => N(6)-(1,2-dicarboxylatoethyl)-AMP(4-) + GDP(3-) + 2 H+ + phosphate  (cytoplasm)
   Genes: HGNC:20093 or HGNC:292

5. IMP dehydrogenase (IMPD), EC 1.1.1.205
   H2O + IMP(2-) + NAD(1-) => H+ + NADH(2-) + 5'-xanthylate(2-)  (cytoplasm)
   Genes: HGNC:6052 or HGNC:6053

Genes: HGNC:20093, HGNC:292, HGNC:794, HGNC:4376, HGNC:4377, HGNC:6052, HGNC:6053